Reactions with no subsystem in Komagataella phaffii GS115 (part 72 of 116)
Subsystem of pcSecPichia_NG (edkerk/pcSecYeastSpecies), a genome-scale metabolic model of Komagataella phaffii GS115. It holds 18053 reactions and 849 genes.

14661. PAS_chr4_0450_M9_ER demanosylation_s_ERAD3A_sec_Mns1p_complex
   H2O + PAS_chr4_0450_M9_misf_G1 => D-Mannose + PAS_chr4_0450_M9_misf_G2  (endoplasmic reticulum)

14662. PAS_chr4_0450_M9_ERNG_FL_NG_Htm1p_Pdi1P complex ER demanosylation
   H2O + PAS_chr4_0450_M9_misf_G2 => D-Mannose + PAS_chr4_0450_M9_misf_G3  (endoplasmic reticulum)

14663. PAS chr4 0450 M9 GPImisfoldII
   PAS_chr4_0450_M9_misf_G3 => PAS_chr4_0450_M9_misf_G4  (endoplasmic reticulum)

14664. PAS chr4 0450 M9 sec Ubc6p Ubc7p Hrd1p Hrd3p Der1p complex
   PAS_chr4_0450_M9_misf_G4 => PAS_chr4_0450_M9_misf_G5  (endoplasmic reticulum)

14665. PAS chr4 0450 M9 ERADM2 sec Ubc6p Ubc7p Doa10p complex
   PAS_chr4_0450_M9_misf_G4 => PAS_chr4_0450_M9_misf_G5  (endoplasmic reticulum)

14666. PAS chr4 0450 M9 cycle accumulation
   PAS_chr4_0450_M9_misf => PAS_chr4_0450_M9_misf2  (endoplasmic reticulum)

14667. PAS chr4 0450 M9 cycle accumulation sec acc kar2p complex
   160 ATP + 160 H2O + PAS_chr4_0450_M9_misf2 => 160 ADP + 160 Phosphate + 160 H+ + PAS_chr4_0450_M9_misfolding_acc  (endoplasmic reticulum)

14668. PAS_chr4_0451_Post_translation_PSTA_sec_RAC_complex
   PAS_chr4_0451_peptide => PAS_chr4_0451_translocate_1  (cytoplasm)

14669. PAS_chr4_0451_Post_translation_PSTA_sec_Ssa1_Ydj1_Snl1_complex
   H2O + ATP + PAS_chr4_0451_translocate_1 => H+ + Phosphate + ADP + PAS_chr4_0451_translocate_2  (cytoplasm)

14670. PAS_chr4_0451_Post_translation_PSTA_sec_SEC61SEC63C_complex
   PAS_chr4_0451_translocate_2 => PAS_chr4_0451_translocate_3  (cytoplasm)

14671. PAS_chr4_0451_ERNG_NG_OSTC_complex ER N-glycosylation
   (Glc)3(GlcNAc)2(Man)9(PP-Dol)1 + PAS_chr4_0451 => Dolichyl phosphate + PAS_chr4_0451_G3M9  (endoplasmic reticulum)

14672. PAS_chr4_0451_ERNG_FLI_NG_Cwh41p_complex ER Glycan trimming I
   H2O + PAS_chr4_0451_G3M9 => D-Glucose + PAS_chr4_0451_G2M9  (endoplasmic reticulum)

14673. PAS_chr4_0451_ERNG_FLII_NG_Rot2p_complex ER Glycan trimming II
   H2O + PAS_chr4_0451_G2M9 => D-Glucose + PAS_chr4_0451_G1M9  (endoplasmic reticulum)

14674. PAS_chr4_0451_ERNG_FLIII_NG_Rot2p_complex ER Glycan trimming III
   H2O + PAS_chr4_0451_G1M9 => D-Glucose + PAS_chr4_0451_M9  (endoplasmic reticulum)

14675. PAS_chr4_0451_ERNG_FLIV_NG_Mns1p_complex ER demanosylation I
   H2O + PAS_chr4_0451_M9 => D-Mannose + PAS_chr4_0451_M8  (endoplasmic reticulum)

14676. PAS_chr4_0451_M8_COPII_TransM_ERGL1B_sec_Sec12p_Sar1p_Sec23p_Sec24p_Bet1p_Bos1p_complex Pre budding complex forming for soluble proteins
   H2O + GTP + PAS_chr4_0451_M8 => Phosphate + H+ + GDP + PAS_chr4_0451_M8_COP_coated  (endoplasmic reticulum)

14677. PAS_chr4_0451_M8_COPII_TransM_ERGL1B_sec_Sec12p_Sar1p_Shl23p_Lst1p_Bet1p_Bos1p_complex Pre budding complex forming for soluble proteins
   H2O + GTP + PAS_chr4_0451_M8 => Phosphate + H+ + GDP + PAS_chr4_0451_M8_COP_coated  (endoplasmic reticulum)

14678. PAS chr4 0451 M9 ERAD misfold sec Kar2p complex
   16 ATP + 16 H2O + PAS_chr4_0451_M9 => 16 ADP + 16 Phosphate + 16 H+ + PAS_chr4_0451_M9_misf  (endoplasmic reticulum)

14679. PAS chr4 0451 M9 ERAD2B
   PAS_chr4_0451_M9_misf => PAS_chr4_0451_M9_misf_G1  (endoplasmic reticulum)

14680. PAS_chr4_0451_M9_ER demanosylation_s_ERAD3A_sec_Mns1p_complex
   H2O + PAS_chr4_0451_M9_misf_G1 => D-Mannose + PAS_chr4_0451_M9_misf_G2  (endoplasmic reticulum)

14681. PAS_chr4_0451_M9_ERNG_FL_NG_Htm1p_Pdi1P complex ER demanosylation
   H2O + PAS_chr4_0451_M9_misf_G2 => D-Mannose + PAS_chr4_0451_M9_misf_G3  (endoplasmic reticulum)

14682. PAS chr4 0451 M9 GPImisfoldII
   PAS_chr4_0451_M9_misf_G3 => PAS_chr4_0451_M9_misf_G4  (endoplasmic reticulum)

14683. PAS chr4 0451 M9 sec Ubc6p Ubc7p Hrd1p Hrd3p Der1p complex
   PAS_chr4_0451_M9_misf_G4 => PAS_chr4_0451_M9_misf_G5  (endoplasmic reticulum)

14684. PAS chr4 0451 M9 ERADM2 sec Ubc6p Ubc7p Doa10p complex
   PAS_chr4_0451_M9_misf_G4 => PAS_chr4_0451_M9_misf_G5  (endoplasmic reticulum)

14685. PAS chr4 0451 M9 cycle accumulation
   PAS_chr4_0451_M9_misf => PAS_chr4_0451_M9_misf2  (endoplasmic reticulum)

14686. PAS chr4 0451 M9 cycle accumulation sec acc kar2p complex
   160 ATP + 160 H2O + PAS_chr4_0451_M9_misf2 => 160 ADP + 160 Phosphate + 160 H+ + PAS_chr4_0451_M9_misfolding_acc  (endoplasmic reticulum)

14687. PAS_chr4_0465_Post_translation_PSTA_sec_RAC_complex
   PAS_chr4_0465_peptide => PAS_chr4_0465_translocate_1  (cytoplasm)

14688. PAS_chr4_0465_Post_translation_PSTA_sec_Ssa1_Ydj1_Snl1_complex
   H2O + ATP + PAS_chr4_0465_translocate_1 => H+ + Phosphate + ADP + PAS_chr4_0465_translocate_2  (cytoplasm)

14689. PAS_chr4_0465_Post_translation_PSTA_sec_SEC61SEC63C_complex
   PAS_chr4_0465_translocate_2 => PAS_chr4_0465_translocate_3  (cytoplasm)

14690. PAS_chr4_0465_ERNG_NG_OSTC_complex ER N-glycosylation
   2 (Glc)3(GlcNAc)2(Man)9(PP-Dol)1 + PAS_chr4_0465 => 2 Dolichyl phosphate + PAS_chr4_0465_G3M9  (endoplasmic reticulum)

14691. PAS_chr4_0465_ERNG_FLI_NG_Cwh41p_complex ER Glycan trimming I
   2 H2O + PAS_chr4_0465_G3M9 => 2 D-Glucose + PAS_chr4_0465_G2M9  (endoplasmic reticulum)

14692. PAS_chr4_0465_ERNG_FLII_NG_Rot2p_complex ER Glycan trimming II
   2 H2O + PAS_chr4_0465_G2M9 => 2 D-Glucose + PAS_chr4_0465_G1M9  (endoplasmic reticulum)

14693. PAS_chr4_0465_ERNG_FLIII_NG_Rot2p_complex ER Glycan trimming III
   2 H2O + PAS_chr4_0465_G1M9 => 2 D-Glucose + PAS_chr4_0465_M9  (endoplasmic reticulum)

14694. PAS_chr4_0465_ERNG_FLIV_NG_Mns1p_complex ER demanosylation I
   2 H2O + PAS_chr4_0465_M9 => 2 D-Mannose + PAS_chr4_0465_M8  (endoplasmic reticulum)

14695. PAS_chr4_0465_M8_COPII_TransM_ERGL1B_sec_Sec12p_Sar1p_Sec23p_Sec24p_Bet1p_Bos1p_complex Pre budding complex forming for soluble proteins
   H2O + GTP + PAS_chr4_0465_M8 => Phosphate + H+ + GDP + PAS_chr4_0465_M8_COP_coated  (endoplasmic reticulum)

14696. PAS_chr4_0465_M8_COPII_TransM_ERGL1B_sec_Sec12p_Sar1p_Shl23p_Lst1p_Bet1p_Bos1p_complex Pre budding complex forming for soluble proteins
   H2O + GTP + PAS_chr4_0465_M8 => Phosphate + H+ + GDP + PAS_chr4_0465_M8_COP_coated  (endoplasmic reticulum)

14697. PAS chr4 0465 M9 ERAD misfold sec Kar2p complex
   12 ATP + 12 H2O + PAS_chr4_0465_M9 => 12 ADP + 12 Phosphate + 12 H+ + PAS_chr4_0465_M9_misf  (endoplasmic reticulum)

14698. PAS chr4 0465 M9 ERAD2B
   PAS_chr4_0465_M9_misf => PAS_chr4_0465_M9_misf_G1  (endoplasmic reticulum)

14699. PAS_chr4_0465_M9_ER demanosylation_s_ERAD3A_sec_Mns1p_complex
   2 H2O + PAS_chr4_0465_M9_misf_G1 => 2 D-Mannose + PAS_chr4_0465_M9_misf_G2  (endoplasmic reticulum)

14700. PAS_chr4_0465_M9_ERNG_FL_NG_Htm1p_Pdi1P complex ER demanosylation
   2 H2O + PAS_chr4_0465_M9_misf_G2 => 2 D-Mannose + PAS_chr4_0465_M9_misf_G3  (endoplasmic reticulum)

14701. PAS chr4 0465 M9 GPImisfoldII
   PAS_chr4_0465_M9_misf_G3 => PAS_chr4_0465_M9_misf_G4  (endoplasmic reticulum)

14702. PAS chr4 0465 M9 sec Ubc6p Ubc7p Hrd1p Hrd3p Der1p complex
   PAS_chr4_0465_M9_misf_G4 => PAS_chr4_0465_M9_misf_G5  (endoplasmic reticulum)

14703. PAS chr4 0465 M9 ERADM2 sec Ubc6p Ubc7p Doa10p complex
   PAS_chr4_0465_M9_misf_G4 => PAS_chr4_0465_M9_misf_G5  (endoplasmic reticulum)

14704. PAS chr4 0465 M9 cycle accumulation
   PAS_chr4_0465_M9_misf => PAS_chr4_0465_M9_misf2  (endoplasmic reticulum)

14705. PAS chr4 0465 M9 cycle accumulation sec acc kar2p complex
   120 ATP + 120 H2O + PAS_chr4_0465_M9_misf2 => 120 ADP + 120 Phosphate + 120 H+ + PAS_chr4_0465_M9_misfolding_acc  (endoplasmic reticulum)

14706. PAS_chr4_0470 folding into c
   PAS_chr4_0470_peptide => PAS_chr4_0470_folding  (cytoplasm)

14707. PAS_chr4_0470 Misfolding
   PAS_chr4_0470_folding => PAS_chr4_0470_misfolding  (cytoplasm)

14708. PAS_chr4_0470 Misfolding
   PAS_chr4_0470_misfolding => PAS_chr4_0470_subunit  (cytoplasm)

14709. r_PAS_chr4_0470_subunit_degradation
   674 H2O + 674 ATP + PAS_chr4_0470_subunit => 674 H+ + 674 Phosphate + 21 L-Glutamine + 31 L-Glutamate + 674 ADP + 9 L-Methionine + 36 L-Serine + 45 L-Alanine + 22 L-Aspartate + 37 Glycine + 25 L-Asparagine + 15 L-Arginine + 5 L-Tryptophan + 26 L-Phenylalanine + 37 L-Lysine + 10 L-Tyrosine + 35 L-Threonine + 7 L-Cysteine + 36 L-Leucine + 8 L-Histidine + 46 L-Valine + 32 L-Proline + 37 L-Isoleucine  (cytoplasm)

14710. PAS_chr4_0471_Post_translation_PSTA_sec_RAC_complex
   PAS_chr4_0471_peptide => PAS_chr4_0471_translocate_1  (cytoplasm)

14711. PAS_chr4_0471_Post_translation_PSTA_sec_Ssa1_Ydj1_Snl1_complex
   H2O + ATP + PAS_chr4_0471_translocate_1 => H+ + Phosphate + ADP + PAS_chr4_0471_translocate_2  (cytoplasm)

14712. PAS_chr4_0471_Post_translation_PSTA_sec_SEC61SEC63C_complex
   PAS_chr4_0471_translocate_2 => PAS_chr4_0471_translocate_3  (cytoplasm)

14713. PAS_chr4_0471_ERNG_NG_OSTC_complex ER N-glycosylation
   (Glc)3(GlcNAc)2(Man)9(PP-Dol)1 + PAS_chr4_0471 => Dolichyl phosphate + PAS_chr4_0471_G3M9  (endoplasmic reticulum)

14714. PAS_chr4_0471_ERNG_FLI_NG_Cwh41p_complex ER Glycan trimming I
   H2O + PAS_chr4_0471_G3M9 => D-Glucose + PAS_chr4_0471_G2M9  (endoplasmic reticulum)

14715. PAS_chr4_0471_ERNG_FLII_NG_Rot2p_complex ER Glycan trimming II
   H2O + PAS_chr4_0471_G2M9 => D-Glucose + PAS_chr4_0471_G1M9  (endoplasmic reticulum)

14716. PAS_chr4_0471_ERNG_FLIII_NG_Rot2p_complex ER Glycan trimming III
   H2O + PAS_chr4_0471_G1M9 => D-Glucose + PAS_chr4_0471_M9  (endoplasmic reticulum)

14717. PAS_chr4_0471_ERNG_FLIV_NG_Mns1p_complex ER demanosylation I
   H2O + PAS_chr4_0471_M9 => D-Mannose + PAS_chr4_0471_M8  (endoplasmic reticulum)

14718. PAS_chr4_0471_M8_COPII_TransM_ERGL1B_sec_Sec12p_Sar1p_Sec23p_Sec24p_Bet1p_Bos1p_complex Pre budding complex forming for soluble proteins
   H2O + GTP + PAS_chr4_0471_M8 => Phosphate + H+ + GDP + PAS_chr4_0471_M8_COP_coated  (endoplasmic reticulum)

14719. PAS_chr4_0471_M8_COPII_TransM_ERGL1B_sec_Sec12p_Sar1p_Shl23p_Lst1p_Bet1p_Bos1p_complex Pre budding complex forming for soluble proteins
   H2O + GTP + PAS_chr4_0471_M8 => Phosphate + H+ + GDP + PAS_chr4_0471_M8_COP_coated  (endoplasmic reticulum)

14720. PAS chr4 0471 M9 ERAD misfold sec Kar2p complex
   13 ATP + 13 H2O + PAS_chr4_0471_M9 => 13 ADP + 13 Phosphate + 13 H+ + PAS_chr4_0471_M9_misf  (endoplasmic reticulum)

14721. PAS chr4 0471 M9 ERAD2B
   PAS_chr4_0471_M9_misf => PAS_chr4_0471_M9_misf_G1  (endoplasmic reticulum)

14722. PAS_chr4_0471_M9_ER demanosylation_s_ERAD3A_sec_Mns1p_complex
   H2O + PAS_chr4_0471_M9_misf_G1 => D-Mannose + PAS_chr4_0471_M9_misf_G2  (endoplasmic reticulum)

14723. PAS_chr4_0471_M9_ERNG_FL_NG_Htm1p_Pdi1P complex ER demanosylation
   H2O + PAS_chr4_0471_M9_misf_G2 => D-Mannose + PAS_chr4_0471_M9_misf_G3  (endoplasmic reticulum)

14724. PAS chr4 0471 M9 GPImisfoldII
   PAS_chr4_0471_M9_misf_G3 => PAS_chr4_0471_M9_misf_G4  (endoplasmic reticulum)

14725. PAS chr4 0471 M9 sec Ubc6p Ubc7p Hrd1p Hrd3p Der1p complex
   PAS_chr4_0471_M9_misf_G4 => PAS_chr4_0471_M9_misf_G5  (endoplasmic reticulum)

14726. PAS chr4 0471 M9 ERADM2 sec Ubc6p Ubc7p Doa10p complex
   PAS_chr4_0471_M9_misf_G4 => PAS_chr4_0471_M9_misf_G5  (endoplasmic reticulum)

14727. PAS chr4 0471 M9 cycle accumulation
   PAS_chr4_0471_M9_misf => PAS_chr4_0471_M9_misf2  (endoplasmic reticulum)

14728. PAS chr4 0471 M9 cycle accumulation sec acc kar2p complex
   130 ATP + 130 H2O + PAS_chr4_0471_M9_misf2 => 130 ADP + 130 Phosphate + 130 H+ + PAS_chr4_0471_M9_misfolding_acc  (endoplasmic reticulum)

14729. PAS_chr4_0478 folding into c
   PAS_chr4_0478_peptide => PAS_chr4_0478_folding  (cytoplasm)

14730. PAS_chr4_0478 Misfolding
   PAS_chr4_0478_folding => PAS_chr4_0478_misfolding  (cytoplasm)

14731. PAS_chr4_0478 Misfolding
   PAS_chr4_0478_misfolding => PAS_chr4_0478_subunit  (cytoplasm)

14732. r_PAS_chr4_0478_subunit_degradation
   1257 H2O + 1257 ATP + PAS_chr4_0478_subunit => 1257 H+ + 1257 Phosphate + 41 L-Glutamine + 69 L-Glutamate + 1257 ADP + 21 L-Methionine + 78 L-Serine + 22 L-Alanine + 60 L-Aspartate + 31 Glycine + 74 L-Asparagine + 40 L-Arginine + 7 L-Tryptophan + 55 L-Phenylalanine + 77 L-Lysine + 34 L-Tyrosine + 45 L-Threonine + 11 L-Cysteine + 115 L-Leucine + 21 L-Histidine + 50 L-Valine + 40 L-Proline + 77 L-Isoleucine  (cytoplasm)

14733. PAS_chr4_0488_Post_translation_PSTA_sec_RAC_complex
   PAS_chr4_0488_peptide => PAS_chr4_0488_translocate_1  (cytoplasm)

14734. PAS_chr4_0488_Post_translation_PSTA_sec_Ssa1_Ydj1_Snl1_complex
   H2O + ATP + PAS_chr4_0488_translocate_1 => H+ + Phosphate + ADP + PAS_chr4_0488_translocate_2  (cytoplasm)

14735. PAS_chr4_0488_Post_translation_PSTA_sec_SEC61SEC63C_complex
   PAS_chr4_0488_translocate_2 => PAS_chr4_0488_translocate_3  (cytoplasm)

14736. PAS_chr4_0488_ERNG_NG_OSTC_complex ER N-glycosylation
   (Glc)3(GlcNAc)2(Man)9(PP-Dol)1 + PAS_chr4_0488 => Dolichyl phosphate + PAS_chr4_0488_G3M9  (endoplasmic reticulum)

14737. PAS_chr4_0488_ERNG_FLI_NG_Cwh41p_complex ER Glycan trimming I
   H2O + PAS_chr4_0488_G3M9 => D-Glucose + PAS_chr4_0488_G2M9  (endoplasmic reticulum)

14738. PAS_chr4_0488_ERNG_FLII_NG_Rot2p_complex ER Glycan trimming II
   H2O + PAS_chr4_0488_G2M9 => D-Glucose + PAS_chr4_0488_G1M9  (endoplasmic reticulum)

14739. PAS_chr4_0488_ERNG_FLIII_NG_Rot2p_complex ER Glycan trimming III
   H2O + PAS_chr4_0488_G1M9 => D-Glucose + PAS_chr4_0488_M9  (endoplasmic reticulum)

14740. PAS_chr4_0488_ERNG_FLIV_NG_Mns1p_complex ER demanosylation I
   H2O + PAS_chr4_0488_M9 => D-Mannose + PAS_chr4_0488_M8  (endoplasmic reticulum)

14741. PAS_chr4_0488_M8_COPII_TransM_ERGL1B_sec_Sec12p_Sar1p_Sec23p_Sec24p_Bet1p_Bos1p_complex Pre budding complex forming for soluble proteins
   H2O + GTP + PAS_chr4_0488_M8 => Phosphate + H+ + GDP + PAS_chr4_0488_M8_COP_coated  (endoplasmic reticulum)

14742. PAS_chr4_0488_M8_COPII_TransM_ERGL1B_sec_Sec12p_Sar1p_Shl23p_Lst1p_Bet1p_Bos1p_complex Pre budding complex forming for soluble proteins
   H2O + GTP + PAS_chr4_0488_M8 => Phosphate + H+ + GDP + PAS_chr4_0488_M8_COP_coated  (endoplasmic reticulum)

14743. PAS chr4 0488 M9 ERAD misfold sec Kar2p complex
   7 ATP + 7 H2O + PAS_chr4_0488_M9 => 7 ADP + 7 Phosphate + 7 H+ + PAS_chr4_0488_M9_misf  (endoplasmic reticulum)

14744. PAS chr4 0488 M9 ERAD2B
   PAS_chr4_0488_M9_misf => PAS_chr4_0488_M9_misf_G1  (endoplasmic reticulum)

14745. PAS_chr4_0488_M9_ER demanosylation_s_ERAD3A_sec_Mns1p_complex
   H2O + PAS_chr4_0488_M9_misf_G1 => D-Mannose + PAS_chr4_0488_M9_misf_G2  (endoplasmic reticulum)

14746. PAS_chr4_0488_M9_ERNG_FL_NG_Htm1p_Pdi1P complex ER demanosylation
   H2O + PAS_chr4_0488_M9_misf_G2 => D-Mannose + PAS_chr4_0488_M9_misf_G3  (endoplasmic reticulum)

14747. PAS chr4 0488 M9 GPImisfoldII
   PAS_chr4_0488_M9_misf_G3 => PAS_chr4_0488_M9_misf_G4  (endoplasmic reticulum)

14748. PAS_chr4_0488_M9_Survaliancecplx formation of misfoled protein_Yos9p_Hrd3p_Hrd1p_Usa1p_Der1p
   PAS_chr4_0488_M9_misf_G4 => PAS_chr4_0488_M9_misf_G5  (endoplasmic reticulum)

14749. PAS chr4 0488 M9 cycle accumulation
   PAS_chr4_0488_M9_misf => PAS_chr4_0488_M9_misf2  (endoplasmic reticulum)

14750. PAS chr4 0488 M9 cycle accumulation sec acc kar2p complex
   70 ATP + 70 H2O + PAS_chr4_0488_M9_misf2 => 70 ADP + 70 Phosphate + 70 H+ + PAS_chr4_0488_M9_misfolding_acc  (endoplasmic reticulum)

14751. PAS_chr4_0508_Post_translation_PSTA_sec_RAC_complex
   PAS_chr4_0508_peptide => PAS_chr4_0508_translocate_1  (cytoplasm)

14752. PAS_chr4_0508_Post_translation_PSTA_sec_Ssa1_Ydj1_Snl1_complex
   H2O + ATP + PAS_chr4_0508_translocate_1 => H+ + Phosphate + ADP + PAS_chr4_0508_translocate_2  (cytoplasm)

14753. PAS_chr4_0508_Post_translation_PSTA_sec_SEC61SEC63C_complex
   PAS_chr4_0508_translocate_2 => PAS_chr4_0508_translocate_3  (cytoplasm)

14754. PAS_chr4_0508_ERNG_NG_OSTC_complex ER N-glycosylation
   6 (Glc)3(GlcNAc)2(Man)9(PP-Dol)1 + PAS_chr4_0508 => 6 Dolichyl phosphate + PAS_chr4_0508_G3M9  (endoplasmic reticulum)

14755. PAS_chr4_0508_ERNG_FLI_NG_Cwh41p_complex ER Glycan trimming I
   6 H2O + PAS_chr4_0508_G3M9 => 6 D-Glucose + PAS_chr4_0508_G2M9  (endoplasmic reticulum)

14756. PAS_chr4_0508_ERNG_FLII_NG_Rot2p_complex ER Glycan trimming II
   6 H2O + PAS_chr4_0508_G2M9 => 6 D-Glucose + PAS_chr4_0508_G1M9  (endoplasmic reticulum)

14757. PAS_chr4_0508_ERNG_FLIII_NG_Rot2p_complex ER Glycan trimming III
   6 H2O + PAS_chr4_0508_G1M9 => 6 D-Glucose + PAS_chr4_0508_M9  (endoplasmic reticulum)

14758. PAS_chr4_0508_ERNG_FLIV_NG_Mns1p_complex ER demanosylation I
   6 H2O + PAS_chr4_0508_M9 => 6 D-Mannose + PAS_chr4_0508_M8  (endoplasmic reticulum)

14759. PAS_chr4_0508_M8_COPII_TransM_ERGL1B_sec_Sec12p_Sar1p_Sec23p_Sec24p_Bet1p_Bos1p_complex Pre budding complex forming for soluble proteins
   H2O + GTP + PAS_chr4_0508_M8 => Phosphate + H+ + GDP + PAS_chr4_0508_M8_COP_coated  (endoplasmic reticulum)

14760. PAS_chr4_0508_M8_COPII_TransM_ERGL1B_sec_Sec12p_Sar1p_Shl23p_Lst1p_Bet1p_Bos1p_complex Pre budding complex forming for soluble proteins
   H2O + GTP + PAS_chr4_0508_M8 => Phosphate + H+ + GDP + PAS_chr4_0508_M8_COP_coated  (endoplasmic reticulum)

14761. PAS chr4 0508 M9 ERAD misfold sec Kar2p complex
   16 ATP + 16 H2O + PAS_chr4_0508_M9 => 16 ADP + 16 Phosphate + 16 H+ + PAS_chr4_0508_M9_misf  (endoplasmic reticulum)

14762. PAS chr4 0508 M9 ERAD2B
   PAS_chr4_0508_M9_misf => PAS_chr4_0508_M9_misf_G1  (endoplasmic reticulum)

14763. PAS_chr4_0508_M9_ER demanosylation_s_ERAD3A_sec_Mns1p_complex
   6 H2O + PAS_chr4_0508_M9_misf_G1 => 6 D-Mannose + PAS_chr4_0508_M9_misf_G2  (endoplasmic reticulum)

14764. PAS_chr4_0508_M9_ERNG_FL_NG_Htm1p_Pdi1P complex ER demanosylation
   6 H2O + PAS_chr4_0508_M9_misf_G2 => 6 D-Mannose + PAS_chr4_0508_M9_misf_G3  (endoplasmic reticulum)

14765. PAS chr4 0508 M9 GPImisfoldII
   PAS_chr4_0508_M9_misf_G3 => PAS_chr4_0508_M9_misf_G4  (endoplasmic reticulum)

14766. PAS_chr4_0508_M9_Survaliancecplx formation of misfoled protein_Yos9p_Hrd3p_Hrd1p_Usa1p_Der1p
   PAS_chr4_0508_M9_misf_G4 => PAS_chr4_0508_M9_misf_G5  (endoplasmic reticulum)

14767. PAS chr4 0508 M9 cycle accumulation
   PAS_chr4_0508_M9_misf => PAS_chr4_0508_M9_misf2  (endoplasmic reticulum)

14768. PAS chr4 0508 M9 cycle accumulation sec acc kar2p complex
   160 ATP + 160 H2O + PAS_chr4_0508_M9_misf2 => 160 ADP + 160 Phosphate + 160 H+ + PAS_chr4_0508_M9_misfolding_acc  (endoplasmic reticulum)

14769. PAS_chr4_0514_Post_translation_PSTA_sec_RAC_complex
   PAS_chr4_0514_peptide => PAS_chr4_0514_translocate_1  (cytoplasm)

14770. PAS_chr4_0514_Post_translation_PSTA_sec_Ssa1_Ydj1_Snl1_complex
   H2O + ATP + PAS_chr4_0514_translocate_1 => H+ + Phosphate + ADP + PAS_chr4_0514_translocate_2  (cytoplasm)

14771. PAS_chr4_0514_Post_translation_PSTA_sec_SEC61SEC63C_complex
   PAS_chr4_0514_translocate_2 => PAS_chr4_0514_translocate_3  (cytoplasm)

14772. PAS_chr4_0514_ERNG_NG_OSTC_complex ER N-glycosylation
   2 (Glc)3(GlcNAc)2(Man)9(PP-Dol)1 + PAS_chr4_0514 => 2 Dolichyl phosphate + PAS_chr4_0514_G3M9  (endoplasmic reticulum)

14773. PAS_chr4_0514_ERNG_FLI_NG_Cwh41p_complex ER Glycan trimming I
   2 H2O + PAS_chr4_0514_G3M9 => 2 D-Glucose + PAS_chr4_0514_G2M9  (endoplasmic reticulum)

14774. PAS_chr4_0514_ERNG_FLII_NG_Rot2p_complex ER Glycan trimming II
   2 H2O + PAS_chr4_0514_G2M9 => 2 D-Glucose + PAS_chr4_0514_G1M9  (endoplasmic reticulum)

14775. PAS_chr4_0514_ERNG_FLIII_NG_Rot2p_complex ER Glycan trimming III
   2 H2O + PAS_chr4_0514_G1M9 => 2 D-Glucose + PAS_chr4_0514_M9  (endoplasmic reticulum)

14776. PAS_chr4_0514_ERNG_FLIV_NG_Mns1p_complex ER demanosylation I
   2 H2O + PAS_chr4_0514_M9 => 2 D-Mannose + PAS_chr4_0514_M8  (endoplasmic reticulum)

14777. PAS_chr4_0514_M8_COPII_TransM_ERGL1B_sec_Sec12p_Sar1p_Sec23p_Sec24p_Bet1p_Bos1p_complex Pre budding complex forming for soluble proteins
   H2O + GTP + PAS_chr4_0514_M8 => Phosphate + H+ + GDP + PAS_chr4_0514_M8_COP_coated  (endoplasmic reticulum)

14778. PAS_chr4_0514_M8_COPII_TransM_ERGL1B_sec_Sec12p_Sar1p_Shl23p_Lst1p_Bet1p_Bos1p_complex Pre budding complex forming for soluble proteins
   H2O + GTP + PAS_chr4_0514_M8 => Phosphate + H+ + GDP + PAS_chr4_0514_M8_COP_coated  (endoplasmic reticulum)

14779. PAS chr4 0514 M9 ERAD misfold sec Kar2p complex
   13 ATP + 13 H2O + PAS_chr4_0514_M9 => 13 ADP + 13 Phosphate + 13 H+ + PAS_chr4_0514_M9_misf  (endoplasmic reticulum)

14780. PAS chr4 0514 M9 ERAD2B
   PAS_chr4_0514_M9_misf => PAS_chr4_0514_M9_misf_G1  (endoplasmic reticulum)

14781. PAS_chr4_0514_M9_ER demanosylation_s_ERAD3A_sec_Mns1p_complex
   2 H2O + PAS_chr4_0514_M9_misf_G1 => 2 D-Mannose + PAS_chr4_0514_M9_misf_G2  (endoplasmic reticulum)

14782. PAS_chr4_0514_M9_ERNG_FL_NG_Htm1p_Pdi1P complex ER demanosylation
   2 H2O + PAS_chr4_0514_M9_misf_G2 => 2 D-Mannose + PAS_chr4_0514_M9_misf_G3  (endoplasmic reticulum)

14783. PAS chr4 0514 M9 GPImisfoldII
   PAS_chr4_0514_M9_misf_G3 => PAS_chr4_0514_M9_misf_G4  (endoplasmic reticulum)

14784. PAS_chr4_0514_M9_Survaliancecplx formation of misfoled protein_Yos9p_Hrd3p_Hrd1p_Usa1p_Der1p
   PAS_chr4_0514_M9_misf_G4 => PAS_chr4_0514_M9_misf_G5  (endoplasmic reticulum)

14785. PAS chr4 0514 M9 cycle accumulation
   PAS_chr4_0514_M9_misf => PAS_chr4_0514_M9_misf2  (endoplasmic reticulum)

14786. PAS chr4 0514 M9 cycle accumulation sec acc kar2p complex
   130 ATP + 130 H2O + PAS_chr4_0514_M9_misf2 => 130 ADP + 130 Phosphate + 130 H+ + PAS_chr4_0514_M9_misfolding_acc  (endoplasmic reticulum)

14787. PAS_chr4_0522 folding into c
   PAS_chr4_0522_peptide => PAS_chr4_0522_folding  (cytoplasm)

14788. PAS_chr4_0522 Misfolding
   PAS_chr4_0522_folding => PAS_chr4_0522_misfolding  (cytoplasm)

14789. PAS_chr4_0522 Misfolding
   PAS_chr4_0522_misfolding => PAS_chr4_0522_subunit  (cytoplasm)

14790. r_PAS_chr4_0522_subunit_degradation
   525 H2O + 525 ATP + PAS_chr4_0522_subunit => 525 H+ + 525 Phosphate + 17 L-Glutamine + 34 L-Glutamate + 525 ADP + 9 L-Methionine + 22 L-Serine + 31 L-Alanine + 20 L-Aspartate + 23 Glycine + 19 L-Asparagine + 11 L-Arginine + L-Tryptophan + 15 L-Phenylalanine + 42 L-Lysine + 17 L-Tyrosine + 17 L-Threonine + 3 L-Cysteine + 40 L-Leucine + 7 L-Histidine + 31 L-Valine + 27 L-Proline + 19 L-Isoleucine  (cytoplasm)

14791. PAS_chr4_0544 signal peptide recognition
   PAS_chr4_0544_peptide => PAS_chr4_0544_translocate_1  (cytoplasm)

14792. PAS_chr4_0544 signal peptide recognition
   PAS_chr4_0544_translocate_1 => PAS_chr4_0544_translocate_2  (cytoplasm)

14793. Biding of PAS_chr4_0544-SRPC-SRC to the translocator SEC61C SRCPC and SRC dissociation
   2 H2O + 2 GTP + PAS_chr4_0544_translocate_2 => H+ + 2 Phosphate + 2 GDP + PAS_chr4_0544_translocate_3  (cytoplasm)

14794. Biding of PAS_chr4_0544-SRPC-SRC to the translocator SEC61C alternative SRCPC and SRC dissociation
   2 H2O + 2 GTP + PAS_chr4_0544_translocate_2 => H+ + 2 Phosphate + 2 GDP + PAS_chr4_0544_translocate_3  (cytoplasm)

14795. PAS_chr4_0544_ERNG_NG_OSTC_complex ER N-glycosylation
   (Glc)3(GlcNAc)2(Man)9(PP-Dol)1 + PAS_chr4_0544 => Dolichyl phosphate + PAS_chr4_0544_G3M9  (endoplasmic reticulum)

14796. PAS_chr4_0544_ERNG_FLI_NG_Cwh41p_complex ER Glycan trimming I
   H2O + PAS_chr4_0544_G3M9 => D-Glucose + PAS_chr4_0544_G2M9  (endoplasmic reticulum)

14797. PAS_chr4_0544_ERNG_FLII_NG_Rot2p_complex ER Glycan trimming II
   H2O + PAS_chr4_0544_G2M9 => D-Glucose + PAS_chr4_0544_G1M9  (endoplasmic reticulum)

14798. PAS_chr4_0544_ERNG_FLIII_NG_Rot2p_complex ER Glycan trimming III
   H2O + PAS_chr4_0544_G1M9 => D-Glucose + PAS_chr4_0544_M9  (endoplasmic reticulum)

14799. PAS_chr4_0544_ERNG_FLIV_NG_Mns1p_complex ER demanosylation I
   H2O + PAS_chr4_0544_M9 => D-Mannose + PAS_chr4_0544_M8  (endoplasmic reticulum)

14800. PAS_chr4_0544_M8_COPII_TransM_ERGL1B_sec_Sec12p_Sar1p_Sec23p_Sec24p_Bet1p_Bos1p_complex Pre budding complex forming for soluble proteins
   H2O + GTP + PAS_chr4_0544_M8 => Phosphate + H+ + GDP + PAS_chr4_0544_M8_COP_coated  (endoplasmic reticulum)

14801. PAS_chr4_0544_M8_COPII_TransM_ERGL1B_sec_Sec12p_Sar1p_Shl23p_Lst1p_Bet1p_Bos1p_complex Pre budding complex forming for soluble proteins
   H2O + GTP + PAS_chr4_0544_M8 => Phosphate + H+ + GDP + PAS_chr4_0544_M8_COP_coated  (endoplasmic reticulum)

14802. PAS chr4 0544 M9 ERAD misfold sec Kar2p complex
   13 ATP + 13 H2O + PAS_chr4_0544_M9 => 13 ADP + 13 Phosphate + 13 H+ + PAS_chr4_0544_M9_misf  (endoplasmic reticulum)

14803. PAS chr4 0544 M9 ERAD2B
   PAS_chr4_0544_M9_misf => PAS_chr4_0544_M9_misf_G1  (endoplasmic reticulum)

14804. PAS_chr4_0544_M9_ER demanosylation_s_ERAD3A_sec_Mns1p_complex
   H2O + PAS_chr4_0544_M9_misf_G1 => D-Mannose + PAS_chr4_0544_M9_misf_G2  (endoplasmic reticulum)

14805. PAS_chr4_0544_M9_ERNG_FL_NG_Htm1p_Pdi1P complex ER demanosylation
   H2O + PAS_chr4_0544_M9_misf_G2 => D-Mannose + PAS_chr4_0544_M9_misf_G3  (endoplasmic reticulum)

14806. PAS chr4 0544 M9 GPImisfoldII
   PAS_chr4_0544_M9_misf_G3 => PAS_chr4_0544_M9_misf_G4  (endoplasmic reticulum)

14807. PAS chr4 0544 M9 sec Ubc6p Ubc7p Hrd1p Hrd3p Der1p complex
   PAS_chr4_0544_M9_misf_G4 => PAS_chr4_0544_M9_misf_G5  (endoplasmic reticulum)

14808. PAS chr4 0544 M9 ERADM2 sec Ubc6p Ubc7p Doa10p complex
   PAS_chr4_0544_M9_misf_G4 => PAS_chr4_0544_M9_misf_G5  (endoplasmic reticulum)

14809. PAS chr4 0544 M9 cycle accumulation
   PAS_chr4_0544_M9_misf => PAS_chr4_0544_M9_misf2  (endoplasmic reticulum)

14810. PAS chr4 0544 M9 cycle accumulation sec acc kar2p complex
   130 ATP + 130 H2O + PAS_chr4_0544_M9_misf2 => 130 ADP + 130 Phosphate + 130 H+ + PAS_chr4_0544_M9_misfolding_acc  (endoplasmic reticulum)

14811. PAS_chr4_0550 folding into c
   PAS_chr4_0550_peptide => PAS_chr4_0550_folding  (cytoplasm)

14812. PAS_chr4_0550 Misfolding
   PAS_chr4_0550_folding => PAS_chr4_0550_misfolding  (cytoplasm)

14813. PAS_chr4_0550 Misfolding
   PAS_chr4_0550_misfolding => PAS_chr4_0550_subunit  (cytoplasm)

14814. r_PAS_chr4_0550_subunit_degradation
   426 H2O + 426 ATP + PAS_chr4_0550_subunit => 426 H+ + 426 Phosphate + 4 L-Glutamine + 27 L-Glutamate + 426 ADP + 3 L-Methionine + 25 L-Serine + 23 L-Alanine + 18 L-Aspartate + 23 Glycine + 18 L-Asparagine + 16 L-Arginine + 2 L-Tryptophan + 12 L-Phenylalanine + 23 L-Lysine + 9 L-Tyrosine + 15 L-Threonine + 3 L-Cysteine + 34 L-Leucine + 5 L-Histidine + 23 L-Valine + 18 L-Proline + 28 L-Isoleucine  (cytoplasm)

14815. PAS_chr4_0576 folding into c
   PAS_chr4_0576_peptide => PAS_chr4_0576_folding  (cytoplasm)

14816. PAS_chr4_0576 Misfolding
   PAS_chr4_0576_folding => PAS_chr4_0576_misfolding  (cytoplasm)

14817. PAS_chr4_0576 Misfolding
   PAS_chr4_0576_misfolding => PAS_chr4_0576_subunit  (cytoplasm)

14818. r_PAS_chr4_0576_subunit_degradation
   465 H2O + 465 ATP + PAS_chr4_0576_subunit => 465 H+ + 465 Phosphate + 5 L-Glutamine + 21 L-Glutamate + 465 ADP + 7 L-Methionine + 17 L-Serine + 25 L-Alanine + 24 L-Aspartate + 40 Glycine + 11 L-Asparagine + 11 L-Arginine + 9 L-Tryptophan + 16 L-Phenylalanine + 28 L-Lysine + 12 L-Tyrosine + 22 L-Threonine + 12 L-Cysteine + 23 L-Leucine + 13 L-Histidine + 24 L-Valine + 17 L-Proline + 22 L-Isoleucine  (cytoplasm)

14819. PAS_chr4_0578 folding into c
   PAS_chr4_0578_peptide => PAS_chr4_0578_folding  (cytoplasm)

14820. PAS_chr4_0578 Misfolding
   PAS_chr4_0578_folding => PAS_chr4_0578_misfolding  (cytoplasm)

14821. PAS_chr4_0578 Misfolding
   PAS_chr4_0578_misfolding => PAS_chr4_0578_subunit  (cytoplasm)

14822. r_PAS_chr4_0578_subunit_degradation
   391 H2O + 391 ATP + PAS_chr4_0578_subunit => 391 H+ + 391 Phosphate + 11 L-Glutamine + 22 L-Glutamate + 391 ADP + 6 L-Methionine + 25 L-Serine + 14 L-Alanine + 19 L-Aspartate + 21 Glycine + 19 L-Asparagine + 12 L-Arginine + 3 L-Tryptophan + 8 L-Phenylalanine + 16 L-Lysine + 3 L-Tyrosine + 15 L-Threonine + 8 L-Cysteine + 26 L-Leucine + 8 L-Histidine + 27 L-Valine + 19 L-Proline + 20 L-Isoleucine  (cytoplasm)

14823. PAS_chr4_0579_Post_translation_PSTA_sec_RAC_complex
   PAS_chr4_0579_peptide => PAS_chr4_0579_translocate_1  (cytoplasm)

14824. PAS_chr4_0579_Post_translation_PSTA_sec_Ssa1_Ydj1_Snl1_complex
   H2O + ATP + PAS_chr4_0579_translocate_1 => H+ + Phosphate + ADP + PAS_chr4_0579_translocate_2  (cytoplasm)

14825. PAS_chr4_0579_Post_translation_PSTA_sec_SEC61SEC63C_complex
   PAS_chr4_0579_translocate_2 => PAS_chr4_0579_translocate_3  (cytoplasm)

14826. PAS_chr4_0579_ERNG_NG_OSTC_complex ER N-glycosylation
   (Glc)3(GlcNAc)2(Man)9(PP-Dol)1 + PAS_chr4_0579 => Dolichyl phosphate + PAS_chr4_0579_G3M9  (endoplasmic reticulum)

14827. PAS_chr4_0579_ERNG_FLI_NG_Cwh41p_complex ER Glycan trimming I
   H2O + PAS_chr4_0579_G3M9 => D-Glucose + PAS_chr4_0579_G2M9  (endoplasmic reticulum)

14828. PAS_chr4_0579_ERNG_FLII_NG_Rot2p_complex ER Glycan trimming II
   H2O + PAS_chr4_0579_G2M9 => D-Glucose + PAS_chr4_0579_G1M9  (endoplasmic reticulum)

14829. PAS_chr4_0579_ERNG_FLIII_NG_Rot2p_complex ER Glycan trimming III
   H2O + PAS_chr4_0579_G1M9 => D-Glucose + PAS_chr4_0579_M9  (endoplasmic reticulum)

14830. PAS_chr4_0579_ERNG_FLIV_NG_Mns1p_complex ER demanosylation I
   H2O + PAS_chr4_0579_M9 => D-Mannose + PAS_chr4_0579_M8  (endoplasmic reticulum)

14831. PAS_chr4_0579_M8_s_COPII_normal_ERGL1A_sec_Sec12p_Sar1p_Sec23p_Sec24p_Erv29p_Bet1p_Bos1p_complex Pre budding complex forming for soluble proteins
   H2O + GTP + PAS_chr4_0579_M8 => Phosphate + H+ + GDP + PAS_chr4_0579_M8_COP_coated  (endoplasmic reticulum)

14832. PAS_chr4_0579_M8_s_COPII_normal_ERGL1A_sec_Sec12p_Sar1p_Shl23p_Lst1p_Erv29p_Bet1p_Bos1p_complex Pre budding complex forming for soluble proteins
   H2O + GTP + PAS_chr4_0579_M8 => Phosphate + H+ + GDP + PAS_chr4_0579_M8_COP_coated  (endoplasmic reticulum)

14833. PAS chr4 0579 M9 ERAD misfold sec Kar2p complex
   14 ATP + 14 H2O + PAS_chr4_0579_M9 => 14 ADP + 14 Phosphate + 14 H+ + PAS_chr4_0579_M9_misf  (endoplasmic reticulum)

14834. PAS chr4 0579 M9 ERAD2B
   PAS_chr4_0579_M9_misf => PAS_chr4_0579_M9_misf_G1  (endoplasmic reticulum)

14835. PAS_chr4_0579_M9_ER demanosylation_s_ERAD3A_sec_Mns1p_complex
   H2O + PAS_chr4_0579_M9_misf_G1 => D-Mannose + PAS_chr4_0579_M9_misf_G2  (endoplasmic reticulum)

14836. PAS_chr4_0579_M9_ERNG_FL_NG_Htm1p_Pdi1P complex ER demanosylation
   H2O + PAS_chr4_0579_M9_misf_G2 => D-Mannose + PAS_chr4_0579_M9_misf_G3  (endoplasmic reticulum)

14837. PAS chr4 0579 M9 GPImisfoldII
   PAS_chr4_0579_M9_misf_G3 => PAS_chr4_0579_M9_misf_G4  (endoplasmic reticulum)

14838. PAS_chr4_0579_M9_Survaliancecplx formation of misfoled protein_Yos9p_Hrd3p_Hrd1p_Usa1p_Der1p
   PAS_chr4_0579_M9_misf_G4 => PAS_chr4_0579_M9_misf_G5  (endoplasmic reticulum)

14839. PAS chr4 0579 M9 cycle accumulation
   PAS_chr4_0579_M9_misf => PAS_chr4_0579_M9_misf2  (endoplasmic reticulum)

14840. PAS chr4 0579 M9 cycle accumulation sec acc kar2p complex
   140 ATP + 140 H2O + PAS_chr4_0579_M9_misf2 => 140 ADP + 140 Phosphate + 140 H+ + PAS_chr4_0579_M9_misfolding_acc  (endoplasmic reticulum)

14841. PAS_chr4_0593 folding into c
   PAS_chr4_0593_peptide => PAS_chr4_0593_folding  (cytoplasm)

14842. PAS_chr4_0593 Misfolding
   PAS_chr4_0593_folding => PAS_chr4_0593_misfolding  (cytoplasm)

14843. PAS_chr4_0593 Misfolding
   PAS_chr4_0593_misfolding => PAS_chr4_0593_subunit  (cytoplasm)

14844. r_PAS_chr4_0593_subunit_degradation
   449 H2O + 449 ATP + PAS_chr4_0593_subunit => 449 H+ + 449 Phosphate + 6 L-Glutamine + 24 L-Glutamate + 449 ADP + 6 L-Methionine + 16 L-Serine + 28 L-Alanine + 25 L-Aspartate + 27 Glycine + 15 L-Asparagine + 18 L-Arginine + 3 L-Tryptophan + 10 L-Phenylalanine + 25 L-Lysine + 9 L-Tyrosine + 20 L-Threonine + 35 L-Leucine + 11 L-Histidine + 29 L-Valine + 16 L-Proline + 24 L-Isoleucine  (cytoplasm)

14845. PAS_chr4_0598_Post_translation_PSTA_sec_RAC_complex
   PAS_chr4_0598_peptide => PAS_chr4_0598_translocate_1  (cytoplasm)

14846. PAS_chr4_0598_Post_translation_PSTA_sec_Ssa1_Ydj1_Snl1_complex
   H2O + ATP + PAS_chr4_0598_translocate_1 => H+ + Phosphate + ADP + PAS_chr4_0598_translocate_2  (cytoplasm)

14847. PAS_chr4_0598_Post_translation_PSTA_sec_SEC61SEC63C_complex
   PAS_chr4_0598_translocate_2 => PAS_chr4_0598_translocate_3  (cytoplasm)

14848. PAS_chr4_0610_Post_translation_PSTA_sec_RAC_complex
   PAS_chr4_0610_peptide => PAS_chr4_0610_translocate_1  (cytoplasm)

14849. PAS_chr4_0610_Post_translation_PSTA_sec_Ssa1_Ydj1_Snl1_complex
   H2O + ATP + PAS_chr4_0610_translocate_1 => H+ + Phosphate + ADP + PAS_chr4_0610_translocate_2  (cytoplasm)

14850. PAS_chr4_0610_Post_translation_PSTA_sec_SEC61SEC63C_complex
   PAS_chr4_0610_translocate_2 => PAS_chr4_0610_translocate_3  (cytoplasm)

14851. PAS_chr4_0613 folding into c
   PAS_chr4_0613_peptide => PAS_chr4_0613_folding  (cytoplasm)

14852. PAS_chr4_0613 Misfolding
   PAS_chr4_0613_folding => PAS_chr4_0613_misfolding  (cytoplasm)

14853. PAS_chr4_0613 Misfolding
   PAS_chr4_0613_misfolding => PAS_chr4_0613_subunit  (cytoplasm)

14854. r_PAS_chr4_0613_subunit_degradation
   556 H2O + 556 ATP + PAS_chr4_0613_subunit => 556 H+ + 556 Phosphate + 8 L-Glutamine + 35 L-Glutamate + 556 ADP + 6 L-Methionine + 21 L-Serine + 16 L-Alanine + 25 L-Aspartate + 43 Glycine + 15 L-Asparagine + 17 L-Arginine + 5 L-Tryptophan + 17 L-Phenylalanine + 38 L-Lysine + 16 L-Tyrosine + 30 L-Threonine + 8 L-Cysteine + 38 L-Leucine + 11 L-Histidine + 35 L-Valine + 16 L-Proline + 29 L-Isoleucine  (cytoplasm)

14855. PAS_chr4_0621_Post_translation_PSTA_sec_RAC_complex
   PAS_chr4_0621_peptide => PAS_chr4_0621_translocate_1  (cytoplasm)

14856. PAS_chr4_0621_Post_translation_PSTA_sec_Ssa1_Ydj1_Snl1_complex
   H2O + ATP + PAS_chr4_0621_translocate_1 => H+ + Phosphate + ADP + PAS_chr4_0621_translocate_2  (cytoplasm)

14857. PAS_chr4_0621_Post_translation_PSTA_sec_SEC61SEC63C_complex
   PAS_chr4_0621_translocate_2 => PAS_chr4_0621_translocate_3  (cytoplasm)

14858. PAS_chr4_0621_ERNG_NG_OSTC_complex ER N-glycosylation
   3 (Glc)3(GlcNAc)2(Man)9(PP-Dol)1 + PAS_chr4_0621 => 3 Dolichyl phosphate + PAS_chr4_0621_G3M9  (endoplasmic reticulum)

14859. PAS_chr4_0621_ERNG_FLI_NG_Cwh41p_complex ER Glycan trimming I
   3 H2O + PAS_chr4_0621_G3M9 => 3 D-Glucose + PAS_chr4_0621_G2M9  (endoplasmic reticulum)

14860. PAS_chr4_0621_ERNG_FLII_NG_Rot2p_complex ER Glycan trimming II
   3 H2O + PAS_chr4_0621_G2M9 => 3 D-Glucose + PAS_chr4_0621_G1M9  (endoplasmic reticulum)

14861. PAS_chr4_0621_ERNG_FLIII_NG_Rot2p_complex ER Glycan trimming III
   3 H2O + PAS_chr4_0621_G1M9 => 3 D-Glucose + PAS_chr4_0621_M9  (endoplasmic reticulum)

14862. PAS_chr4_0621_ERNG_FLIV_NG_Mns1p_complex ER demanosylation I
   3 H2O + PAS_chr4_0621_M9 => 3 D-Mannose + PAS_chr4_0621_M8  (endoplasmic reticulum)

14863. PAS_chr4_0621_M8_s_COPII_normal_ERGL1A_sec_Sec12p_Sar1p_Sec23p_Sec24p_Erv29p_Bet1p_Bos1p_complex Pre budding complex forming for soluble proteins
   H2O + GTP + PAS_chr4_0621_M8 => Phosphate + H+ + GDP + PAS_chr4_0621_M8_COP_coated  (endoplasmic reticulum)

14864. PAS_chr4_0621_M8_s_COPII_normal_ERGL1A_sec_Sec12p_Sar1p_Shl23p_Lst1p_Erv29p_Bet1p_Bos1p_complex Pre budding complex forming for soluble proteins
   H2O + GTP + PAS_chr4_0621_M8 => Phosphate + H+ + GDP + PAS_chr4_0621_M8_COP_coated  (endoplasmic reticulum)

14865. PAS chr4 0621 M9 ERAD misfold sec Kar2p complex
   20 ATP + 20 H2O + PAS_chr4_0621_M9 => 20 ADP + 20 Phosphate + 20 H+ + PAS_chr4_0621_M9_misf  (endoplasmic reticulum)

14866. PAS chr4 0621 M9 ERAD2B
   PAS_chr4_0621_M9_misf => PAS_chr4_0621_M9_misf_G1  (endoplasmic reticulum)

14867. PAS_chr4_0621_M9_ER demanosylation_s_ERAD3A_sec_Mns1p_complex
   3 H2O + PAS_chr4_0621_M9_misf_G1 => 3 D-Mannose + PAS_chr4_0621_M9_misf_G2  (endoplasmic reticulum)

14868. PAS_chr4_0621_M9_ERNG_FL_NG_Htm1p_Pdi1P complex ER demanosylation
   3 H2O + PAS_chr4_0621_M9_misf_G2 => 3 D-Mannose + PAS_chr4_0621_M9_misf_G3  (endoplasmic reticulum)

14869. PAS chr4 0621 M9 GPImisfoldII
   PAS_chr4_0621_M9_misf_G3 => PAS_chr4_0621_M9_misf_G4  (endoplasmic reticulum)

14870. PAS_chr4_0621_M9_Survaliancecplx formation of misfoled protein_Yos9p_Hrd3p_Hrd1p_Usa1p_Der1p
   PAS_chr4_0621_M9_misf_G4 => PAS_chr4_0621_M9_misf_G5  (endoplasmic reticulum)

14871. PAS chr4 0621 M9 cycle accumulation
   PAS_chr4_0621_M9_misf => PAS_chr4_0621_M9_misf2  (endoplasmic reticulum)

14872. PAS chr4 0621 M9 cycle accumulation sec acc kar2p complex
   200 ATP + 200 H2O + PAS_chr4_0621_M9_misf2 => 200 ADP + 200 Phosphate + 200 H+ + PAS_chr4_0621_M9_misfolding_acc  (endoplasmic reticulum)

14873. PAS_chr4_0624 folding into c
   PAS_chr4_0624_peptide => PAS_chr4_0624_folding  (cytoplasm)

14874. PAS_chr4_0624 Misfolding
   PAS_chr4_0624_folding => PAS_chr4_0624_misfolding  (cytoplasm)

14875. PAS_chr4_0624 Misfolding
   PAS_chr4_0624_misfolding => PAS_chr4_0624_subunit  (cytoplasm)

14876. r_PAS_chr4_0624_subunit_degradation
   622 H2O + 622 ATP + PAS_chr4_0624_subunit => 622 H+ + 622 Phosphate + 18 L-Glutamine + 27 L-Glutamate + 622 ADP + 12 L-Methionine + 31 L-Serine + 43 L-Alanine + 30 L-Aspartate + 38 Glycine + 18 L-Asparagine + 22 L-Arginine + 3 L-Tryptophan + 19 L-Phenylalanine + 28 L-Lysine + 11 L-Tyrosine + 31 L-Threonine + 2 L-Cysteine + 52 L-Leucine + 14 L-Histidine + 36 L-Valine + 18 L-Proline + 27 L-Isoleucine  (cytoplasm)

14877. PAS_chr4_0648 folding into c
   PAS_chr4_0648_peptide => PAS_chr4_0648_folding  (cytoplasm)

14878. PAS_chr4_0648 Misfolding
   PAS_chr4_0648_folding => PAS_chr4_0648_misfolding  (cytoplasm)

14879. PAS_chr4_0648 Misfolding
   PAS_chr4_0648_misfolding => PAS_chr4_0648_subunit  (cytoplasm)

14880. r_PAS_chr4_0648_subunit_degradation
   386 H2O + 386 ATP + PAS_chr4_0648_subunit => 386 H+ + 386 Phosphate + 10 L-Glutamine + 26 L-Glutamate + 386 ADP + 8 L-Methionine + 28 L-Serine + 13 L-Alanine + 16 L-Aspartate + 16 Glycine + 9 L-Asparagine + 11 L-Arginine + 3 L-Tryptophan + 15 L-Phenylalanine + 19 L-Lysine + 10 L-Tyrosine + 14 L-Threonine + 4 L-Cysteine + 26 L-Leucine + 7 L-Histidine + 22 L-Valine + 15 L-Proline + 26 L-Isoleucine  (cytoplasm)

14881. PAS_chr4_0652_Post_translation_PSTA_sec_RAC_complex
   PAS_chr4_0652_peptide => PAS_chr4_0652_translocate_1  (cytoplasm)

14882. PAS_chr4_0652_Post_translation_PSTA_sec_Ssa1_Ydj1_Snl1_complex
   H2O + ATP + PAS_chr4_0652_translocate_1 => H+ + Phosphate + ADP + PAS_chr4_0652_translocate_2  (cytoplasm)

14883. PAS_chr4_0652_Post_translation_PSTA_sec_SEC61SEC63C_complex
   PAS_chr4_0652_translocate_2 => PAS_chr4_0652_translocate_3  (cytoplasm)